Alanine, aspartate and glutamate metabolism in Firmicutes bacterium CAG:552
Subsystem of 1263029.0 (lanl/friendlyNets), a genome-scale metabolic model of Firmicutes bacterium CAG:552. It holds 6 reactions and 10 genes.
The model file names no subsystems; reactions are grouped by the subsystem or pathway that their identifiers have in BiGG, VMH, KEGG or MetaCyc, so a group may be only a fragment of its pathway.

reaction | equation | compartment | EC | gene rule | PMID
rxn00113_c0: Carbon-dioxide:ammonia ligase (ADP-forming,carbamate-phosphorylating) | H2O + 2 ATP + CO2 + NH3 → Carbamoylphosphate + 2 ADP + Phosphate + 3 H+ | cytosol | 6.3.4.16, 6.3.4.16- | CDB26184.1 | -
rxn00555_c0: L-glutamine:D-fructose-6-phosphate isomerase (deaminating) | L-Glutamine + D-fructose-6-phosphate ⇌ D-Glucosamine phosphate + L-Glutamate | cytosol | 2.6.1.16 | CDB24870.1 | -
rxn00187_c0: L-Glutamate:ammonia ligase (ADP-forming) | ATP + NH3 + L-Glutamate → ADP + Phosphate + L-Glutamine + H+ | cytosol | 6.3.1.2 | CDB26178.1 | -
rxn00189_c0: L-Glutamine amidohydrolase | H2O + L-Glutamine → NH3 + L-Glutamate | cytosol | 3.5.1.2, 3.5.1.38, 6.3.5.4 | CDB25083.1 or CDB25837.1 or CDB25839.1 | -
rxn00184_c0: L-Glutamate:NADP+ oxidoreductase (deaminating) | H2O + NADP + L-Glutamate ⇌ NADPH + NH3 + 2-Oxoglutarate + H+ | cytosol | 1.4.1.3, 1.4.1.4 | CDB25318.1 | -
rxn00260_c0: L-Aspartate:2-oxoglutarate aminotransferase | 2-Oxoglutarate + L-Aspartate ⇌ L-Glutamate + Oxaloacetate | cytosol | 2.6.1.1 | CDB25844.1 or CDB24815.1 or CDB25844.1 or CDB25017.1 | -

Genes: CDB24870.1, CDB26178.1, CDB26184.1, CDB25083.1, CDB25837.1, CDB25839.1, CDB25318.1, CDB25844.1, CDB24815.1, CDB25017.1